Tepidimicrobiaceae_MAG_05_testmultiplegenomes (TheMEMOLab/SalmonMicrobialGenomeAtlas_SMGA): Exchange and demand reactions
Organism: an organism or community that the file does not name
3 reactions.

Boundary reactions, extracellular space, both ways: Methane; Enterochelin; Fe-enterobactin.